One subsystem of GCA_042849935.1 (dienerlab/2026_strain_course), a genome-scale metabolic model of an organism or community that the file does not name: 5 reactions and 11 genes.

1. Ethanol:NADP+ oxidoreductase, EC 1.1.1.2
   NADP + Ethanol <=> H+ + NADPH + Acetaldehyde  (cytosol)
   Genes: BAABZL010000001_1_1049 or BAABZL010000001_1_1626 or BAABZL010000001_1_2250 or BAABZL010000001_1_2408 or BAABZL010000001_1_370 or BAABZL010000001_1_4303 or BAABZL010000001_1_4408 or BAABZL010000001_1_5133 or BAABZL010000001_1_5797 or BAABZL010000001_1_5799 or BAABZL010000001_1_5828
   KEGG R00746; MetaNetX MNXR95726

2. Glycerol:NADP+ oxidoreductase, EC 1.1.1.2
   NADP + Glycerol <=> H+ + NADPH + D-Glyceraldehyde  (cytosol)
   Genes: BAABZL010000001_1_1049 or BAABZL010000001_1_1626 or BAABZL010000001_1_2250 or BAABZL010000001_1_2408 or BAABZL010000001_1_370 or BAABZL010000001_1_4303 or BAABZL010000001_1_4408 or BAABZL010000001_1_5133 or BAABZL010000001_1_5797 or BAABZL010000001_1_5799 or BAABZL010000001_1_5828
   KEGG R01041; MetaNetX MNXR95711

3. (R)-Mevalonate:NADP+ oxidoreductase, EC 1.1.1.2
   NADPH + Mevaldate => NADP + Mevalonic acid  (cytosol)
   Genes: BAABZL010000001_1_1049 or BAABZL010000001_1_1626 or BAABZL010000001_1_2250 or BAABZL010000001_1_2408 or BAABZL010000001_1_370 or BAABZL010000001_1_4303 or BAABZL010000001_1_4408 or BAABZL010000001_1_5133 or BAABZL010000001_1_5797 or BAABZL010000001_1_5799 or BAABZL010000001_1_5828
   KEGG R02247; MetaNetX MNXR107404

4. indole-3-ethanol:NADP+ oxidoreductase, EC 1.1.1.2
   NADP + Tryptophol <=> H+ + NADPH + Indoleacetaldehyde  (cytosol)
   Genes: BAABZL010000001_1_1049 or BAABZL010000001_1_1626 or BAABZL010000001_1_2250 or BAABZL010000001_1_2408 or BAABZL010000001_1_370 or BAABZL010000001_1_4303 or BAABZL010000001_1_4408 or BAABZL010000001_1_5133 or BAABZL010000001_1_5797 or BAABZL010000001_1_5799 or BAABZL010000001_1_5828
   KEGG R02680; MetaNetX MNXR107662

5. 6-Hydroxyhexanoate:NADP+ oxidoreductase, EC 1.1.1.2
   NADP + 6-Hydroxyhexanoate <=> H+ + NADPH + 6-Oxohexanoate  (cytosol)
   Genes: BAABZL010000001_1_1049 or BAABZL010000001_1_1626 or BAABZL010000001_1_2250 or BAABZL010000001_1_2408 or BAABZL010000001_1_370 or BAABZL010000001_1_4303 or BAABZL010000001_1_4408 or BAABZL010000001_1_5133 or BAABZL010000001_1_5797 or BAABZL010000001_1_5799 or BAABZL010000001_1_5828
   KEGG R05231; MetaNetX MNXR109407

Genes: BAABZL010000001_1_1049, BAABZL010000001_1_1626, BAABZL010000001_1_2250, BAABZL010000001_1_2408, BAABZL010000001_1_370, BAABZL010000001_1_4303, BAABZL010000001_1_4408, BAABZL010000001_1_5133, BAABZL010000001_1_5797, BAABZL010000001_1_5799, BAABZL010000001_1_5828

Subsystem: erythritol biosynthesis I